AGORA 1.03 Slackia exigua ATCC 700122: Nitrogen metabolism
Organism: Slackia exigua ATCC 700122
7 reactions and 9 genes.

- 16 ATP + 8 Reduced ferredoxin + 16 H2O + 2 Nitrogen -> 16 ADP + 8 Oxidized ferredoxin + 2 Hydrogen + 12 H+ + 4 Ammonium + 16 phosphate in the cytosol. Nitrogenase, encoded by g.2778.peg.222 or g.2778.peg.499.
- 2 H+ [cytosol] + Nitrate [cytosol] + Ubiquinol-8 [cytosol] -> H2O [cytosol] + 2 H+ [extracellular space] + Nitrite [cytosol] + Ubiquinone-8 [cytosol]. Nitrate reductase (Ubiquinol-8), encoded by g.2778.peg.1251 or (unknown gene and g.2778.peg.1338 and g.2778.peg.1291 and unknown gene).
- 2 H+ [cytosol] + Menaquinol 8 [cytosol] + Nitrate [cytosol] -> H2O [cytosol] + 2 H+ [extracellular space] + Menaquinone 8 [cytosol] + Nitrite [cytosol]. Nitrate reductase (Menaquinol-8), encoded by g.2778.peg.1251.
- Menaquinol 8 [cytosol] + Nitrate [extracellular space] -> H2O [extracellular space] + Menaquinone 8 [cytosol] + Nitrite [extracellular space]. Respiratory nitrate reductase, periplasmic (Menaquinol), encoded by 649764.3.peg.539 and 649764.3.peg.543 and 649764.3.peg.544.
- 2 H+ [extracellular space] + 3 Menaquinol 8 [cytosol] + Nitrite [extracellular space] -> 2 H2O [extracellular space] + 3 Menaquinone 8 [cytosol] + Ammonium [extracellular space]. Ammonia-forming cytochrome c nitrite reductase, periplasmic (Menaquinol), encoded by 649764.3.peg.1736.
- 2 H+ [extracellular space] + Nitrite [extracellular space] + 3 Ubiquinol-8 [cytosol] -> 2 H2O [extracellular space] + Ammonium [extracellular space] + 3 Ubiquinone-8 [cytosol]. Ammonia-forming cytochrome c nitrite reductase, periplasmic (Ubiquinol), encoded by 649764.3.peg.1736.
- Nitrate [extracellular space] + Ubiquinol-8 [cytosol] -> H2O [extracellular space] + Nitrite [extracellular space] + Ubiquinone-8 [cytosol]. Respiratory nitrate reductase, periplasmic (Ubiquinol), encoded by 649764.3.peg.539 and 649764.3.peg.543 and 649764.3.peg.544.

Genes: g.2778.peg.222, g.2778.peg.499, 649764.3.peg.1736, g.2778.peg.1251, g.2778.peg.1338, g.2778.peg.1291, 649764.3.peg.539, 649764.3.peg.543, 649764.3.peg.544